One subsystem of bin_009 (David-Lee86/min-com-choc), a genome-scale metabolic model of an organism or community that the file does not name: 4 reactions.

1. Aspartate--tRNA ligase
   tRNAAsn + L-aspartate + ATP → an L-aspartyl-[tRNAAsn] + diphosphate + AMP  (cytosol)

2. RXN-20080
   ATP + an L-aspartyl-[tRNAAsn] → ADP + a 4-phosphooxy-L-aspartyl-[tRNAAsn]  (cytosol)

3. RXN-20081
   a 4-phosphooxy-L-aspartyl-[tRNAAsn] + ammonia → an L-asparaginyl-[tRNAAsn] + phosphate  (cytosol)

4. L-Glutamine amidohydrolase
   L-glutamine + H2O → L-glutamate + ammonia + H+  (cytosol)

Subsystem: L-asparagine biosynthesis III (tRNA-dependent)